Prevotella buccalis UMB0536 16933 8 22 1 (ModelSEED/AGORA2_models): Lipopolysaccharide Biosynthesis / Recycling
Organism: Hoylesella buccalis
26 reactions and 9 genes.
The model file names no subsystems; reactions are grouped by the subsystem or pathway that their identifiers have in BiGG, VMH, KEGG or MetaCyc, so a group may be only a fragment of its pathway.

1. Endotoxin Synthesis (lauroyl transferase), EC 2.3.1.-
   Dodecanoyl-ACP (n-C12:0ACP) + KDO(2)-lipid IV(A) → acyl carrier protein + KDO(2)-lipid IV(A) with laurate  (cytoplasm)
   Genes: CJ231_RS00325

2. UDP-N-acetylglucosamine acyltransferase, EC 2.3.1.129
   (R)-3-Hydroxytetradecanoyl-[acyl-carrier protein] + UDP-N-acetyl-alpha-D-glucosamine(2-) ⇌ acyl carrier protein + UDP-3-O-(3-hydroxytetradecanoyl)-N-acetylglucosamine  (cytoplasm)
   Genes: CJ231_RS04835 or CJ231_RS04270

3. UDP-3-O-acetylglucosamine deacetylase, EC 3.5.1.108
   Water + UDP-3-O-(3-hydroxytetradecanoyl)-N-acetylglucosamine → Acetate + UDP-3-O-(3-hydroxytetradecanoyl)-D-glucosamine  (cytoplasm)

4. UDP-3-O-(3-hydroxymyristoyl)glucosamine acyltransferase, EC 2.3.1.191
   (R)-3-Hydroxytetradecanoyl-[acyl-carrier protein] + UDP-3-O-(3-hydroxytetradecanoyl)-D-glucosamine → acyl carrier protein + proton + UDP-2,3-bis(3-hydroxytetradecanoyl)glucosamine  (cytoplasm)
   Genes: CJ231_RS04845

5. Lipid A disaccaride synthase, EC 2.4.1.182
   2,3-Bis(3-hydroxytetradecanoyl)-beta-D-glucosaminyl 1-phosphate + UDP-2,3-bis(3-hydroxytetradecanoyl)glucosamine → proton + Lipid A Disaccharide + UDP  (cytoplasm)
   Genes: CJ231_RS12535

6. Tetraacyldisaccharide 4kinase, EC 2.7.1.130
   ATP + Lipid A Disaccharide → ADP + proton + 2,3,23-Tetrakis(beta-hydroxymyristoyl)-D-glucosaminyl-1,6-beta-D-glucosamine 1,4-bisphosphate  (cytoplasm)
   Genes: CJ231_RS05400

7. 3-deoxy-D-manno-octulosonic acid transferase, EC 2.4.99.12
   CMP-3-deoxy-D-manno-octulosonate + 2,3,23-Tetrakis(beta-hydroxymyristoyl)-D-glucosaminyl-1,6-beta-D-glucosamine 1,4-bisphosphate → CMP + proton + KDO-lipid IV(A)  (cytoplasm)
   Genes: CJ231_RS00150

8. UDP-sugar hydrolase, EC 3.6.1.45
   Water + UDP-2,3-bis(3-hydroxytetradecanoyl)glucosamine → 2 proton + 2,3-Bis(3-hydroxytetradecanoyl)-beta-D-glucosaminyl 1-phosphate + UMP  (cytoplasm)
   Genes: CJ231_RS01775

9. Endotoxin Synthesis (myristoyl transferase), EC 2.3.1.-
   KDO(2)-lipid IV(A) with laurate + Myristoyl-ACP (n-C14:0ACP) → acyl carrier protein + KDO(2)-lipid (A)  (cytoplasm)

10. heptosyltransferase I (LPS core synthesis), EC 2.4.1.-
   ADP-L-glycero-D-manno-heptose + KDO(2)-lipid (A) → ADP + proton + heptosyl-kdo2-lipidA  (cytoplasm)

11. heptosyltransferase II (LPS core synthesis), EC 2.4.1.-
   ADP-L-glycero-D-manno-heptose + heptosyl-kdo2-lipidA → ADP + proton + heptosyl-heptosyl-kdo2-lipidA  (cytoplasm)

12. LPS heptose kinase I (LPS core synthesis), EC 2.7.1.166
   ATP + heptosyl-heptosyl-kdo2-lipidA → ADP + proton + phospho-heptosyl-heptosyl-kdo2-lipidA  (cytoplasm)

13. heptosyltransferase III (LPS core synthesis), EC 2.4.1.-
   ADP-L-glycero-D-manno-heptose + phospho-heptosyl-heptosyl-kdo2-lipidA → ADP + proton + heptosyl-phospho-heptosyl-heptosyl-kdo2-lipidA  (cytoplasm)

14. LPS heptose kinase II (LPS core synthesis), EC 2.7.1.167
   ATP + heptosyl-phospho-heptosyl-heptosyl-kdo2-lipidA → ADP + proton + phospho-heptosyl-phospho-heptosyl-heptosyl-kdo2-lipidA  (cytoplasm)

15. 3-deoxy-D-manno-octulosonic acid transferase III (LPS core biosynthesis), EC 2.4.99.12
   CMP-3-deoxy-D-manno-octulosonate + phospho-heptosyl-phospho-heptosyl-heptosyl-kdo2-lipidA → CMP + proton + kdo-phospho-heptosyl-phospho-heptosyl-heptosyl-kdo2-lipidA  (cytoplasm)

16. rhamnosyltransferase I (LPS core biosynthesis), EC 2.4.1.-
   dTDP-L-rhamnose + kdo-phospho-heptosyl-phospho-heptosyl-heptosyl-kdo2-lipidA → dTDP + proton + inner core oligosaccharide lipid A (E coli)  (cytoplasm)

17. glucosyltransferase I (LPS core synthesis), EC 2.4.1.-
   inner core oligosaccharide lipid A (E coli) + UDPglucose → glucosyl-inner core oligosaccharide lipid A + proton + UDP  (cytoplasm)

18. galactosyltransferase I (LPS core synthesis), EC 2.4.1.-
   glucosyl-inner core oligosaccharide lipid A + UDPglucose → galactosyl-glucosyl-inner core oligosaccharide lipid A + proton + UDP  (cytoplasm)

19. glucosyltransferase II (LPS core synthesis), EC 2.4.1.-
   galactosyl-glucosyl-inner core oligosaccharide lipid A + UDPglucose → glucosyl-galactosyl-glucosyl-inner core oligosaccharide lipid A + proton + UDP  (cytoplasm)

20. glucosyltransferase III (LPS core synthesis), EC 2.4.1.-
   glucosyl-galactosyl-glucosyl-inner core oligosaccharide lipid A + UDPglucose → glucosyl-glucosyl-galactosyl-glucosyl-inner core oligosaccharide lipid A + proton + UDP  (cytoplasm)

21. heptosyltransferase IV (LPS core synthesis), EC 2.4.1.56
   ADP-L-glycero-D-manno-heptose + glucosyl-glucosyl-galactosyl-glucosyl-inner core oligosaccharide lipid A → ADP + core oligosaccharide lipid A + proton  (cytoplasm)

22. D-glycero-D-manno-heptose 7-phosphate kinase, EC 2.7.1.167, 2.7.7.70
   ATP + D-Glycero-D-manno-heptose 7-phosphate → ADP + D-Glycero-D-manno-heptose 1,7-bisphosphate + proton  (cytoplasm)

23. D-glycero-D-manno-heptose 1,7-bisphosphate phosphatase, EC 3.1.3.82, 3.1.3.83
   D-Glycero-D-manno-heptose 1,7-bisphosphate + Water → D-Glycero-D-manno-heptose 1-phosphate + hydrogenphosphate  (cytoplasm)

24. D-glycero-D-manno-hepose 1-phosphate adenyltransferase, EC 2.7.1.167, 2.7.7.70
   ATP + D-Glycero-D-manno-heptose 1-phosphate + proton → ADP-D-glycero-D-manno-heptose + Diphosphate  (cytoplasm)

25. ADP-D-glycero-D-manno-heptose epimerase, EC 5.1.3.20
   ADP-D-glycero-D-manno-heptose → ADP-L-glycero-D-manno-heptose  (cytoplasm)

26. 3-deoxy-manno-octulosonate cytidylyltransferase, EC 2.7.7.38
   CTP + 3-Deoxy-D-manno-2-octulosonate → CMP-3-deoxy-D-manno-octulosonate + Diphosphate  (cytoplasm)
   Genes: CJ231_RS05620

Genes: CJ231_RS00325, CJ231_RS05620, CJ231_RS12535, CJ231_RS00150, CJ231_RS05400, CJ231_RS04845, CJ231_RS04835, CJ231_RS04270, CJ231_RS01775